BOIMMG (TAG) in an organism or community that the file does not name (part 3 of 4)
Subsystem of model_lipids_cyano_yo (Apolinario8/UC_projeto), a genome-scale metabolic model of an organism or community that the file does not name. It holds 279 reactions.

- 1-(9Z-octadecenoyl)-2-(6Z,9Z,12Z-octadecatrienoyl)-sn-glycero-3-phosphocholine + 1-octadecanoyl-2-(9Z-octadecenoyl)-sn-glycerol → 1-(9Z-octadecenoyl)-sn-glycero-3-phosphocholine + 1-octadecanoyl-2-(9Z-octadecenoyl)-3-(6Z,9Z,12Z-octadecatrienoyl)-sn-glycerol in the cytop. 1-(9Z-octadecenoyl)-2-(6Z,9Z,12Z-octadecatrienoyl)-sn-glycero-3-phosphocholine + 1-octadecanoyl-2-(9Z-octadecenoyl)-sn-glycerol => 1-octadecanoyl-2-(9Z-octadecenoyl)-3-(6Z,9Z,12Z-octadecatrienoyl)-sn-glycerol + 1-(9Z-octadecenoyl)-sn-glycero-3-phosphocholine (EC 2.3.1.158), no gene assigned.
- 1,2-di-(6Z,9Z,12Z-octadecatrienoyl)-sn-glycero-3-phospho-(1'-sn-glycerol) + 1-octadecanoyl-2-(9Z-octadecenoyl)-sn-glycerol → 1-octadecanoyl-2-(9Z-octadecenoyl)-3-(6Z,9Z,12Z-octadecatrienoyl)-sn-glycerol + 1-(6Z,9Z,12Z-octadecatrienoyl)-sn-glycero-3-phospho-(1'-sn-glycerol) in the cytop. 1,2-di-(6Z,9Z,12Z-octadecatrienoyl)-sn-glycero-3-phospho-(1'-sn-glycerol) + 1-octadecanoyl-2-(9Z-octadecenoyl)-sn-glycerol => 1-octadecanoyl-2-(9Z-octadecenoyl)-3-(6Z,9Z,12Z-octadecatrienoyl)-sn-glycerol + 1-(6Z,9Z,12Z-octadecatrienoyl)-sn-glycero-3-phospho-(1'-sn-glycerol) (EC 2.3.1.158), no gene assigned.
- 1,2-dioctadecanoyl-sn-glycero-3-phospho-1D-myo-inositol + 1-octadecanoyl-2-(9Z-octadecenoyl)-sn-glycerol → 1-octadecanoyl-sn-glycero-3-phospho-1D-myo-inositol + 1,3-dioctadecanoyl-2-(9Z-octadecenoyl)-sn-glycerol in the cytop. 1,2-dioctadecanoyl-sn-glycero-3-phospho-1D-myo-inositol + 1-octadecanoyl-2-(9Z-octadecenoyl)-sn-glycerol => 1,3-dioctadecanoyl-2-(9Z-octadecenoyl)-sn-glycerol + 1-octadecanoyl-sn-glycero-3-phospho-1D-myo-inositol (EC 2.3.1.158), no gene assigned.
- 1-octadecanoyl-2-(9Z-octadecenoyl)-sn-glycerol + 1-hexadecanoyl-2-(9Z-octadecenoyl)-sn-glycero-3-phosphoethanolamine → 1-hexadecanoyl-sn-glycero-3-phosphoethanolamine + 1,2-di-(9Z-octadecenoyl)-3-octadecanoyl-sn-glycerol in the cytop. 1-hexadecanoyl-2-(9Z-octadecenoyl)-sn-glycero-3-phosphoethanolamine + 1-octadecanoyl-2-(9Z-octadecenoyl)-sn-glycerol => 1,2-di-(9Z-octadecenoyl)-3-octadecanoyl-sn-glycerol + 1-hexadecanoyl-sn-glycero-3-phosphoethanolamine (EC 2.3.1.158), no gene assigned.
- 1,2-dioctadecanoyl-sn-glycero-3-phosphoethanolamine + 1-octadecanoyl-2-(9Z-octadecenoyl)-sn-glycerol → 1-octadecanoyl-sn-glycero-3-phosphoethanolamine + 1,3-dioctadecanoyl-2-(9Z-octadecenoyl)-sn-glycerol in the cytop. 1-octadecanoyl-2-(9Z-octadecenoyl)-sn-glycerol + 1,2-dioctadecanoyl-sn-glycero-3-phosphoethanolamine => 1-octadecanoyl-sn-glycero-3-phosphoethanolamine + 1,3-dioctadecanoyl-2-(9Z-octadecenoyl)-sn-glycerol (EC 2.3.1.158), no gene assigned.
- 1-octadecanoyl-2-(9Z-octadecenoyl)-sn-glycerol + 1,2-dioctadecanoyl-sn-glycero-3-phosphocholine → 1,3-dioctadecanoyl-2-(9Z-octadecenoyl)-sn-glycerol + 1-octadecanoyl-sn-glycero-3-phosphocholine in the cytop. 1-octadecanoyl-2-(9Z-octadecenoyl)-sn-glycerol + 1,2-dioctadecanoyl-sn-glycero-3-phosphocholine => 1-octadecanoyl-sn-glycero-3-phosphocholine + 1,3-dioctadecanoyl-2-(9Z-octadecenoyl)-sn-glycerol (EC 2.3.1.158), no gene assigned.
- 1,2-dihexadecanoyl-3-beta-D-galactosyl-sn-glycerol + 1-octadecanoyl-2-(9Z-octadecenoyl)-sn-glycerol → 2-hexadecanoyl-3-O-beta-D-galactosyl-sn-glycerol + 1-octadecanoyl-2-(9Z-octadecenoyl)-3-hexadecanoyl-sn-glycerol in the cytop. 1,2-dihexadecanoyl-3-beta-D-galactosyl-sn-glycerol + 1-octadecanoyl-2-(9Z-octadecenoyl)-sn-glycerol => 1-octadecanoyl-2-(9Z-octadecenoyl)-3-hexadecanoyl-sn-glycerol + 2-hexadecanoyl-3-O-beta-D-galactosyl-sn-glycerol (EC 2.3.1.158), no gene assigned.
- 1,2-dihexadecanoyl-3-beta-D-galactosyl-sn-glycerol + CoA ⇌ 2-hexadecanoyl-3-O-beta-D-galactosyl-sn-glycerol + Palmitoyl-CoA in the cytop. 1,2-dihexadecanoyl-3-beta-D-galactosyl-sn-glycerol + CoA => 2-hexadecanoyl-3-O-beta-D-galactosyl-sn-glycerol + Palmitoyl-CoA (EC 2.3.1.23), no gene assigned.
- 2-tetradecanoyl-sn-glycero-3-phosphocholine + Palmitoyl-CoA → 1-hexadecanoyl-2-tetradecanoyl-sn-glycero-3-phosphocholine + CoA in the cytop. 2-tetradecanoyl-sn-glycero-3-phosphocholine + Palmitoyl-CoA => 1-hexadecanoyl-2-tetradecanoyl-sn-glycero-3-phosphocholine + CoA (EC 2.3.1.22), no gene assigned.
- 2-(9Z,12Z-octadecadienoyl)-sn-glycero-3-phosphocholine + Palmitoyl-CoA → 1-hexadecanoyl-2-(9Z,12Z-octadecadienoyl)-sn-glycero-3-phosphocholine + CoA in the cytop. 2-(9Z,12Z-octadecadienoyl)-sn-glycero-3-phosphocholine + Palmitoyl-CoA => CoA + 1-hexadecanoyl-2-(9Z,12Z-octadecadienoyl)-sn-glycero-3-phosphocholine (EC 2.3.1.22), no gene assigned.
- 1-hexadecanoyl-2-(9Z,12Z-octadecadienoyl)-sn-glycero-3-phosphocholine + 1-(9Z,12Z-octadecadienoyl)-2-(4Z,7Z,10Z,13Z-hexadecatetraenoyl)-sn-glycerol → 1-hexadecanoyl-sn-glycero-3-phosphocholine + 1-(9Z,12Z-octadecadienoyl)-2-(4Z,7Z,10Z,13Z-hexadecatetraenoyl)-3-(9Z,12Z-octadecadienoyl)-sn-glycerol in the cytop. 1-(9Z,12Z-octadecadienoyl)-2-(4Z,7Z,10Z,13Z-hexadecatetraenoyl)-sn-glycerol + 1-hexadecanoyl-2-(9Z,12Z-octadecadienoyl)-sn-glycero-3-phosphocholine => 1-hexadecanoyl-sn-glycero-3-phosphocholine + 1-(9Z,12Z-octadecadienoyl)-2-(4Z,7Z,10Z,13Z-hexadecatetraenoyl)-3-(9Z,12Z-octadecadienoyl)-sn-glycerol (EC 2.3.1.158), no gene assigned.
- 2-tetradecanoyl-sn-glycero-3-phospho-(1'-sn-glycerol) + Palmitoyl-CoA → 1-hexadecanoyl-2-tetradecanoyl-sn-glycero-3-phospho-(1'-sn-glycerol) + CoA in the cytop. 2-tetradecanoyl-sn-glycero-3-phospho-(1'-sn-glycerol) + Palmitoyl-CoA => CoA + 1-hexadecanoyl-2-tetradecanoyl-sn-glycero-3-phospho-(1'-sn-glycerol) (EC 2.3.1.22), no gene assigned.
- 1-hexadecanoyl-2-tetradecanoyl-sn-glycero-3-phospho-(1'-sn-glycerol) + 1,2-ditetradecanoyl-sn-glycerol → 1,2,3-tritetradecanoyl-sn-glycerol + 1-hexadecanoyl-sn-glycero-3-phospho-(1'-sn-glycerol) in the cytop. 1-hexadecanoyl-2-tetradecanoyl-sn-glycero-3-phospho-(1'-sn-glycerol) + 1,2-ditetradecanoyl-sn-glycerol => 1,2,3-tritetradecanoyl-sn-glycerol + 1-hexadecanoyl-sn-glycero-3-phospho-(1'-sn-glycerol) (EC 2.3.1.158), no gene assigned.
- 2-(9Z-octadecenoyl)-sn-glycero-3-phosphocholine + Palmitoyl-CoA → 1-hexadecanoyl-2-(9Z-octadecenoyl)-sn-glycero-3-phosphocholine + CoA in the cytop. 2-(9Z-octadecenoyl)-sn-glycero-3-phosphocholine + Palmitoyl-CoA => CoA + 1-hexadecanoyl-2-(9Z-octadecenoyl)-sn-glycero-3-phosphocholine (EC 2.3.1.22), no gene assigned.
- 1-(9Z-octadecenoyl)-2-(4Z,7Z,10Z,13Z-hexadecatetraenoyl)-sn-glycerol + 1-hexadecanoyl-2-(9Z-octadecenoyl)-sn-glycero-3-phosphocholine → 1-hexadecanoyl-sn-glycero-3-phosphocholine + 1-(9Z-octadecenoyl)-2-(4Z,7Z,10Z,13Z-hexadecatetraenoyl)-3-(9Z-octadecenoyl)-sn-glycerol in the cytop. 1-(9Z-octadecenoyl)-2-(4Z,7Z,10Z,13Z-hexadecatetraenoyl)-sn-glycerol + 1-hexadecanoyl-2-(9Z-octadecenoyl)-sn-glycero-3-phosphocholine => 1-hexadecanoyl-sn-glycero-3-phosphocholine + 1-(9Z-octadecenoyl)-2-(4Z,7Z,10Z,13Z-hexadecatetraenoyl)-3-(9Z-octadecenoyl)-sn-glycerol (EC 2.3.1.158), no gene assigned.
- 1-hexadecanoyl-2-(9Z-octadecenoyl)-sn-glycero-3-phosphocholine + 1,2-di-(9Z-octadecenoyl)-sn-glycerol → 1-hexadecanoyl-sn-glycero-3-phosphocholine + 1,2,3-tri-(9Z-octadecenoyl)-sn-glycerol in the cytop. 1-hexadecanoyl-2-(9Z-octadecenoyl)-sn-glycero-3-phosphocholine + 1,2-di-(9Z-octadecenoyl)-sn-glycerol => 1-hexadecanoyl-sn-glycero-3-phosphocholine + 1,2,3-tri-(9Z-octadecenoyl)-sn-glycerol (EC 2.3.1.158), no gene assigned.
- 1-hexadecanoyl-2-(9Z-octadecenoyl)-sn-glycero-3-phosphocholine + 1-octadecanoyl-2-(9Z-octadecenoyl)-sn-glycerol → 1-octadecanoyl-2,3-di-(9Z-octadecenoyl)-sn-glycerol + 1-hexadecanoyl-sn-glycero-3-phosphocholine in the cytop. 1-octadecanoyl-2-(9Z-octadecenoyl)-sn-glycerol + 1-hexadecanoyl-2-(9Z-octadecenoyl)-sn-glycero-3-phosphocholine => 1-hexadecanoyl-sn-glycero-3-phosphocholine + 1-octadecanoyl-2,3-di-(9Z-octadecenoyl)-sn-glycerol (EC 2.3.1.158), no gene assigned.
- 1-hexadecanoyl-2-(9Z-octadecenoyl)-sn-glycero-3-phosphocholine + 1-hexadecanoyl-2-(9Z-octadecenoyl)-sn-glycerol → 1-hexadecanoyl-sn-glycero-3-phosphocholine + 1-hexadecanoyl-2,3-di-(9Z-octadecenoyl)-sn-glycerol in the cytop. 1-hexadecanoyl-2-(9Z-octadecenoyl)-sn-glycerol + 1-hexadecanoyl-2-(9Z-octadecenoyl)-sn-glycero-3-phosphocholine => 1-hexadecanoyl-sn-glycero-3-phosphocholine + 1-hexadecanoyl-2,3-di-(9Z-octadecenoyl)-sn-glycerol (EC 2.3.1.158), no gene assigned.
- 1-hexadecanoyl-2-(9Z-octadecenoyl)-sn-glycero-3-phosphocholine + H2O → 1-hexadecanoyl-sn-glycero-3-phosphocholine + (9Z)-Octadecenoic acid + H+ in the cytop. H2O + 1-hexadecanoyl-2-(9Z-octadecenoyl)-sn-glycero-3-phosphocholine => 1-hexadecanoyl-sn-glycero-3-phosphocholine + H+ + (9Z)-Octadecenoic acid (EC 3.1.1.4), no gene assigned.
- 1,2-dihexadecanoyl-sn-glycero-3-phospho-1D-myo-inositol + CoA ⇌ 1-hexadecanoyl-sn-glycero-3-phospho-1D-myo-inositol + Palmitoyl-CoA in the cytop. 1,2-dihexadecanoyl-sn-glycero-3-phospho-1D-myo-inositol + CoA => 1-hexadecanoyl-sn-glycero-3-phospho-1D-myo-inositol + Palmitoyl-CoA (EC 2.3.1.23), no gene assigned.
- 2-hexadecanoyl-sn-glycero-3-phospho-(1'-sn-glycerol) + Palmitoyl-CoA → CoA + 1,2-dihexadecanoyl-sn-glycero-3-phospho-(1'-sn-glycerol) in the cytop. 2-hexadecanoyl-sn-glycero-3-phospho-(1'-sn-glycerol) + Palmitoyl-CoA => CoA + 1,2-dihexadecanoyl-sn-glycero-3-phospho-(1'-sn-glycerol) (EC 2.3.1.22), no gene assigned.
- 1,2-di-(9Z-octadecenoyl)-sn-glycerol + 1,2-dihexadecanoyl-sn-glycero-3-phospho-(1'-sn-glycerol) → 1,2-di-(9Z-octadecenoyl)-3-hexadecanoyl-sn-glycerol + 1-hexadecanoyl-sn-glycero-3-phospho-(1'-sn-glycerol) in the cytop. 1,2-di-(9Z-octadecenoyl)-sn-glycerol + 1,2-dihexadecanoyl-sn-glycero-3-phospho-(1'-sn-glycerol) => 1,2-di-(9Z-octadecenoyl)-3-hexadecanoyl-sn-glycerol + 1-hexadecanoyl-sn-glycero-3-phospho-(1'-sn-glycerol) (EC 2.3.1.158), no gene assigned.
- H2O + 1,2-di-(9Z-octadecenoyl)-3-hexadecanoyl-sn-glycerol → Hexadecanoic acid + H+ + 1,2-di-(9Z-octadecenoyl)-sn-glycerol in the cytop. H2O (cytop) + 1,2-di-(9Z-octadecenoyl)-3-hexadecanoyl-sn-glycerol (lip) => H+ (cytop) + Hexadecanoic acid (cytop) + 1,2-di-(9Z-octadecenoyl)-sn-glycerol (lip) (EC 3.1.1.3), no gene assigned.
- 1-(9Z,12Z,15Z-octadecatrienoyl)-2-(9Z-octadecenoyl)-sn-glycero-3-phosphocholine + 1,2-di-(9Z-octadecenoyl)-sn-glycerol → 1-(9Z,12Z,15Z-octadecatrienoyl)-sn-glycero-3-phosphocholine + 1,2,3-tri-(9Z-octadecenoyl)-sn-glycerol in the cytop. 1,2-di-(9Z-octadecenoyl)-sn-glycerol + 1-(9Z,12Z,15Z-octadecatrienoyl)-2-(9Z-octadecenoyl)-sn-glycero-3-phosphocholine => 1-(9Z,12Z,15Z-octadecatrienoyl)-sn-glycero-3-phosphocholine + 1,2,3-tri-(9Z-octadecenoyl)-sn-glycerol (EC 2.3.1.158), no gene assigned.
- 1,2-dioctadecanoyl-sn-glycero-3-phospho-1D-myo-inositol + 1,2-di-(9Z-octadecenoyl)-sn-glycerol → 1-octadecanoyl-sn-glycero-3-phospho-1D-myo-inositol + 1,2-di-(9Z-octadecenoyl)-3-octadecanoyl-sn-glycerol in the cytop. 1,2-dioctadecanoyl-sn-glycero-3-phospho-1D-myo-inositol + 1,2-di-(9Z-octadecenoyl)-sn-glycerol => 1,2-di-(9Z-octadecenoyl)-3-octadecanoyl-sn-glycerol + 1-octadecanoyl-sn-glycero-3-phospho-1D-myo-inositol (EC 2.3.1.158), no gene assigned.
- 1,2-dioctadecanoyl-sn-glycero-3-phosphocholine + 1,2-di-(9Z-octadecenoyl)-sn-glycerol → 1-octadecanoyl-sn-glycero-3-phosphocholine + 1,2-di-(9Z-octadecenoyl)-3-octadecanoyl-sn-glycerol in the cytop. 1,2-di-(9Z-octadecenoyl)-sn-glycerol + 1,2-dioctadecanoyl-sn-glycero-3-phosphocholine => 1-octadecanoyl-sn-glycero-3-phosphocholine + 1,2-di-(9Z-octadecenoyl)-3-octadecanoyl-sn-glycerol (EC 2.3.1.158), no gene assigned.
- 1-(9Z,12Z-octadecadienoyl)-2-(6Z,9Z,12Z-octadecatrienoyl)-sn-glycero-3-phosphocholine + 1,2-di-(9Z-octadecenoyl)-sn-glycerol → 1-(9Z,12Z-octadecadienoyl)-sn-glycero-3-phosphocholine + 1,2-di-(9Z-octadecenoyl)-3-(6Z,9Z,12Z-octadecatrienoyl)-sn-glycerol in the cytop. 1-(9Z,12Z-octadecadienoyl)-2-(6Z,9Z,12Z-octadecatrienoyl)-sn-glycero-3-phosphocholine + 1,2-di-(9Z-octadecenoyl)-sn-glycerol => 1-(9Z,12Z-octadecadienoyl)-sn-glycero-3-phosphocholine + 1,2-di-(9Z-octadecenoyl)-3-(6Z,9Z,12Z-octadecatrienoyl)-sn-glycerol (EC 2.3.1.158), no gene assigned.
- 1,2-dioctadecanoyl-sn-glycero-3-phospho-(1'-sn-glycerol) + 1,2-di-(9Z-octadecenoyl)-sn-glycerol → 1-octadecanoyl-sn-glycero-3-phospho-(1'-sn-glycerol) + 1,2-di-(9Z-octadecenoyl)-3-octadecanoyl-sn-glycerol in the cytop. 1,2-di-(9Z-octadecenoyl)-sn-glycerol + 1,2-dioctadecanoyl-sn-glycero-3-phospho-(1'-sn-glycerol) => 1,2-di-(9Z-octadecenoyl)-3-octadecanoyl-sn-glycerol + 1-octadecanoyl-sn-glycero-3-phospho-(1'-sn-glycerol) (EC 2.3.1.158), no gene assigned.
- 1,2-di-(6Z,9Z,12Z-octadecatrienoyl)-sn-glycero-3-phospho-1D-myo-inositol + 1,2-di-(9Z-octadecenoyl)-sn-glycerol → 1-(6Z,9Z,12Z-octadecatrienoyl)-sn-glycero-3-phospho-1D-myo-inositol + 1,2-di-(9Z-octadecenoyl)-3-(6Z,9Z,12Z-octadecatrienoyl)-sn-glycerol in the cytop. 1,2-di-(6Z,9Z,12Z-octadecatrienoyl)-sn-glycero-3-phospho-1D-myo-inositol + 1,2-di-(9Z-octadecenoyl)-sn-glycerol => 1,2-di-(9Z-octadecenoyl)-3-(6Z,9Z,12Z-octadecatrienoyl)-sn-glycerol + 1-(6Z,9Z,12Z-octadecatrienoyl)-sn-glycero-3-phospho-1D-myo-inositol (EC 2.3.1.158), no gene assigned.
- 1,2-dioctadecanoyl-sn-glycero-3-phosphoethanolamine + 1,2-di-(9Z-octadecenoyl)-sn-glycerol → 1-octadecanoyl-sn-glycero-3-phosphoethanolamine + 1,2-di-(9Z-octadecenoyl)-3-octadecanoyl-sn-glycerol in the cytop. 1,2-di-(9Z-octadecenoyl)-sn-glycerol + 1,2-dioctadecanoyl-sn-glycero-3-phosphoethanolamine => 1-octadecanoyl-sn-glycero-3-phosphoethanolamine + 1,2-di-(9Z-octadecenoyl)-3-octadecanoyl-sn-glycerol (EC 2.3.1.158), no gene assigned.
- Palmitoyl-CoA + 1,2-di-(9Z-octadecenoyl)-sn-glycerol → CoA + 1,2-di-(9Z-octadecenoyl)-3-hexadecanoyl-sn-glycerol in the cytop. Palmitoyl-CoA + 1,2-di-(9Z-octadecenoyl)-sn-glycerol => 1,2-di-(9Z-octadecenoyl)-3-hexadecanoyl-sn-glycerol + CoA (EC 2.3.1.20), no gene assigned.
- 1,2-di-(9Z-octadecenoyl)-sn-glycero-3-phosphoethanolamine + 1,2-di-(9Z-octadecenoyl)-sn-glycerol → 1,2,3-tri-(9Z-octadecenoyl)-sn-glycerol + 1-(9Z-octadecenoyl)-sn-glycero-3-phosphoethanolamine in the cytop. 1,2-di-(9Z-octadecenoyl)-sn-glycerol + 1,2-di-(9Z-octadecenoyl)-sn-glycero-3-phosphoethanolamine => 1,2,3-tri-(9Z-octadecenoyl)-sn-glycerol + 1-(9Z-octadecenoyl)-sn-glycero-3-phosphoethanolamine (EC 2.3.1.158), no gene assigned.
- 1-(9Z-octadecenoyl)-2-(6Z,9Z,12Z-octadecatrienoyl)-sn-glycero-3-phosphocholine + 1,2-di-(9Z-octadecenoyl)-sn-glycerol → 1-(9Z-octadecenoyl)-sn-glycero-3-phosphocholine + 1,2-di-(9Z-octadecenoyl)-3-(6Z,9Z,12Z-octadecatrienoyl)-sn-glycerol in the cytop. 1-(9Z-octadecenoyl)-2-(6Z,9Z,12Z-octadecatrienoyl)-sn-glycero-3-phosphocholine + 1,2-di-(9Z-octadecenoyl)-sn-glycerol => 1,2-di-(9Z-octadecenoyl)-3-(6Z,9Z,12Z-octadecatrienoyl)-sn-glycerol + 1-(9Z-octadecenoyl)-sn-glycero-3-phosphocholine (EC 2.3.1.158), no gene assigned.
- 1,2-dihexadecanoyl-sn-glycero-3-phospho-1D-myo-inositol + 1,2-di-(9Z-octadecenoyl)-sn-glycerol → 1-hexadecanoyl-sn-glycero-3-phospho-1D-myo-inositol + 1,2-di-(9Z-octadecenoyl)-3-hexadecanoyl-sn-glycerol in the cytop. 1,2-dihexadecanoyl-sn-glycero-3-phospho-1D-myo-inositol + 1,2-di-(9Z-octadecenoyl)-sn-glycerol => 1,2-di-(9Z-octadecenoyl)-3-hexadecanoyl-sn-glycerol + 1-hexadecanoyl-sn-glycero-3-phospho-1D-myo-inositol (EC 2.3.1.158), no gene assigned.
- 1-(9Z,12Z,15Z-octadecatrienoyl)-2-(9Z-octadecenoyl)-sn-glycero-3-phospho-1D-myo-inositol + 1,2-di-(9Z-octadecenoyl)-sn-glycerol → 1-(9Z,12Z,15Z-octadecatrienoyl)-sn-glycero-3-phospho-1D-myo-inositol + 1,2,3-tri-(9Z-octadecenoyl)-sn-glycerol in the cytop. 1-(9Z,12Z,15Z-octadecatrienoyl)-2-(9Z-octadecenoyl)-sn-glycero-3-phospho-1D-myo-inositol + 1,2-di-(9Z-octadecenoyl)-sn-glycerol => 1,2,3-tri-(9Z-octadecenoyl)-sn-glycerol + 1-(9Z,12Z,15Z-octadecatrienoyl)-sn-glycero-3-phospho-1D-myo-inositol (EC 2.3.1.158), no gene assigned.
- 1-(9Z-octadecenoyl)-2-(6Z,9Z,12Z-octadecatrienoyl)-sn-glycero-3-phosphoethanolamine + 1,2-di-(9Z-octadecenoyl)-sn-glycerol → 1-(9Z-octadecenoyl)-sn-glycero-3-phosphoethanolamine + 1,2-di-(9Z-octadecenoyl)-3-(6Z,9Z,12Z-octadecatrienoyl)-sn-glycerol in the cytop. 1-(9Z-octadecenoyl)-2-(6Z,9Z,12Z-octadecatrienoyl)-sn-glycero-3-phosphoethanolamine + 1,2-di-(9Z-octadecenoyl)-sn-glycerol => 1,2-di-(9Z-octadecenoyl)-3-(6Z,9Z,12Z-octadecatrienoyl)-sn-glycerol + 1-(9Z-octadecenoyl)-sn-glycero-3-phosphoethanolamine (EC 2.3.1.158), no gene assigned.
- 1-(6Z,9Z,12Z-octadecatrienoyl)-2-(9Z-octadecenoyl)-sn-glycero-3-phosphoethanolamine + 1,2-di-(9Z-octadecenoyl)-sn-glycerol → 1-(6Z,9Z,12Z-octadecatrienoyl)-sn-glycero-3-phosphoethanolamine + 1,2,3-tri-(9Z-octadecenoyl)-sn-glycerol in the cytop. 1-(6Z,9Z,12Z-octadecatrienoyl)-2-(9Z-octadecenoyl)-sn-glycero-3-phosphoethanolamine + 1,2-di-(9Z-octadecenoyl)-sn-glycerol => 1,2,3-tri-(9Z-octadecenoyl)-sn-glycerol + 1-(6Z,9Z,12Z-octadecatrienoyl)-sn-glycero-3-phosphoethanolamine (EC 2.3.1.158), no gene assigned.
- 1-(9Z,12Z-octadecadienoyl)-2-(6Z,9Z,12Z-octadecatrienoyl)-sn-glycero-3-phosphoethanolamine + 1,2-di-(9Z-octadecenoyl)-sn-glycerol → 1-(9Z,12Z-octadecadienoyl)-sn-glycero-3-phosphoethanolamine + 1,2-di-(9Z-octadecenoyl)-3-(6Z,9Z,12Z-octadecatrienoyl)-sn-glycerol in the cytop. 1-(9Z,12Z-octadecadienoyl)-2-(6Z,9Z,12Z-octadecatrienoyl)-sn-glycero-3-phosphoethanolamine + 1,2-di-(9Z-octadecenoyl)-sn-glycerol => 1-(9Z,12Z-octadecadienoyl)-sn-glycero-3-phosphoethanolamine + 1,2-di-(9Z-octadecenoyl)-3-(6Z,9Z,12Z-octadecatrienoyl)-sn-glycerol (EC 2.3.1.158), no gene assigned.
- 1,2-dihexadecanoyl-sn-glycero-3-phosphoethanolamine + 1,2-di-(9Z-octadecenoyl)-sn-glycerol → 1-hexadecanoyl-sn-glycero-3-phosphoethanolamine + 1,2-di-(9Z-octadecenoyl)-3-hexadecanoyl-sn-glycerol in the cytop. 1,2-di-(9Z-octadecenoyl)-sn-glycerol + 1,2-dihexadecanoyl-sn-glycero-3-phosphoethanolamine => 1,2-di-(9Z-octadecenoyl)-3-hexadecanoyl-sn-glycerol + 1-hexadecanoyl-sn-glycero-3-phosphoethanolamine (EC 2.3.1.158), no gene assigned.
- 1-hexadecanoyl-2-(9Z-octadecenoyl)-sn-glycero-3-phosphoethanolamine + 1,2-di-(9Z-octadecenoyl)-sn-glycerol → 1-hexadecanoyl-sn-glycero-3-phosphoethanolamine + 1,2,3-tri-(9Z-octadecenoyl)-sn-glycerol in the cytop. 1-hexadecanoyl-2-(9Z-octadecenoyl)-sn-glycero-3-phosphoethanolamine + 1,2-di-(9Z-octadecenoyl)-sn-glycerol => 1,2,3-tri-(9Z-octadecenoyl)-sn-glycerol + 1-hexadecanoyl-sn-glycero-3-phosphoethanolamine (EC 2.3.1.158), no gene assigned.
- (6Z,9Z,12Z)-octadecatrienoyl-CoA + 1,2-di-(9Z-octadecenoyl)-sn-glycerol → 1,2-di-(9Z-octadecenoyl)-3-(6Z,9Z,12Z-octadecatrienoyl)-sn-glycerol + CoA in the cytop. 1,2-Diacyl-sn-glycerol + Acyl-CoA => CoA + Triacylglycerol (EC 2.3.1.20), no gene assigned.
- 1,2-dihexadecanoyl-sn-glycerol + 1,2-dihexadecanoyl-sn-glycero-3-phospho-(1'-sn-glycerol) → 1,2,3-trihexadecanoyl-sn-glycerol + 1-hexadecanoyl-sn-glycero-3-phospho-(1'-sn-glycerol) in the cytop. 1,2-dihexadecanoyl-sn-glycerol + 1,2-dihexadecanoyl-sn-glycero-3-phospho-(1'-sn-glycerol) => 1,2,3-trihexadecanoyl-sn-glycerol + 1-hexadecanoyl-sn-glycero-3-phospho-(1'-sn-glycerol) (EC 2.3.1.158), no gene assigned.
- H2O + 1,2,3-trihexadecanoyl-sn-glycerol → Hexadecanoic acid + H+ + 1,2-dihexadecanoyl-sn-glycerol in the cytop. 1,2,3-trihexadecanoyl-sn-glycerol (lip) + H2O (cytop) => H+ (cytop) + Hexadecanoic acid (cytop) + 1,2-dihexadecanoyl-sn-glycerol (lip) (EC 3.1.1.3), no gene assigned.
- 1,2-dihexadecanoyl-sn-glycerol + 1,2-dihexadecanoyl-3-beta-D-galactosyl-sn-glycerol → 2-hexadecanoyl-3-O-beta-D-galactosyl-sn-glycerol + 1,2,3-trihexadecanoyl-sn-glycerol in the cytop. 1,2-dihexadecanoyl-3-beta-D-galactosyl-sn-glycerol + 1,2-dihexadecanoyl-sn-glycerol => 1,2,3-trihexadecanoyl-sn-glycerol + 2-hexadecanoyl-3-O-beta-D-galactosyl-sn-glycerol (EC 2.3.1.158), no gene assigned.
- (13Z,16Z)-Docosadienoyl-CoA + 1,2-dihexadecanoyl-sn-glycerol → 1,2-dihexadecanoyl-3-(13Z,16Z-docosadienoyl)-sn-glycerol + CoA in the cytop. (13Z,16Z)-Docosadienoyl-CoA + 1,2-dihexadecanoyl-sn-glycerol => 1,2-dihexadecanoyl-3-(13Z,16Z-docosadienoyl)-sn-glycerol + CoA (EC 2.3.1.51), no gene assigned.
- H2O + 1,2-dihexadecanoyl-3-(13Z,16Z-docosadienoyl)-sn-glycerol → (13Z,16Z)-Docosadienoic acid + H+ + 1,2-dihexadecanoyl-sn-glycerol in the cytop. 1,2-dihexadecanoyl-3-(13Z,16Z-docosadienoyl)-sn-glycerol (lip) + H2O (cytop) => H+ (cytop) + (13Z,16Z)-Docosadienoic acid (cytop) + 1,2-dihexadecanoyl-sn-glycerol (lip) (EC 3.1.1.3), no gene assigned.
- 1,2-dihexadecanoyl-sn-glycerol + 1,2-dihexadecanoyl-sn-glycero-3-phospho-1D-myo-inositol → 1,2,3-trihexadecanoyl-sn-glycerol + 1-hexadecanoyl-sn-glycero-3-phospho-1D-myo-inositol in the cytop. 1,2-dihexadecanoyl-sn-glycero-3-phospho-1D-myo-inositol + 1,2-dihexadecanoyl-sn-glycerol => 1,2,3-trihexadecanoyl-sn-glycerol + 1-hexadecanoyl-sn-glycero-3-phospho-1D-myo-inositol (EC 2.3.1.158), no gene assigned.
- 1,2-dihexadecanoyl-sn-glycerol + Palmitoyl-CoA → 1,2,3-trihexadecanoyl-sn-glycerol + CoA in the cytop. 1,2-Diacyl-sn-glycerol + Acyl-CoA => CoA + Triacylglycerol (EC 2.3.1.20), no gene assigned.
- 1-tetradecanoyl-2-hexadecanoyl-sn-glycero-3-phosphoethanolamine + 1,2-dihexadecanoyl-sn-glycerol → 1-tetradecanoyl-sn-glycero-3-phosphoethanolamine + 1,2,3-trihexadecanoyl-sn-glycerol in the cytop. 1,2-dihexadecanoyl-sn-glycerol + 1-tetradecanoyl-2-hexadecanoyl-sn-glycero-3-phosphoethanolamine => 1-tetradecanoyl-sn-glycero-3-phosphoethanolamine + 1,2,3-trihexadecanoyl-sn-glycerol (EC 2.3.1.158), no gene assigned.
- 1,2-dihexadecanoyl-sn-glycerol + 1,2-dihexadecanoyl-sn-glycero-3-phosphocholine → 1-hexadecanoyl-sn-glycero-3-phosphocholine + 1,2,3-trihexadecanoyl-sn-glycerol in the cytop. 1,2-dihexadecanoyl-sn-glycerol + 1,2-dihexadecanoyl-sn-glycero-3-phosphocholine => 1-hexadecanoyl-sn-glycero-3-phosphocholine + 1,2,3-trihexadecanoyl-sn-glycerol (EC 2.3.1.158), no gene assigned.
- 1,2-dihexadecanoyl-sn-glycero-3-phosphoethanolamine + 1,2-dihexadecanoyl-sn-glycerol → 1-hexadecanoyl-sn-glycero-3-phosphoethanolamine + 1,2,3-trihexadecanoyl-sn-glycerol in the cytop. 1,2-dihexadecanoyl-sn-glycerol + 1,2-dihexadecanoyl-sn-glycero-3-phosphoethanolamine => 1,2,3-trihexadecanoyl-sn-glycerol + 1-hexadecanoyl-sn-glycero-3-phosphoethanolamine (EC 2.3.1.158), no gene assigned.
- (4Z,7Z,10Z,13Z,16Z,19Z)-Docosahexaenoyl-CoA + 1,2-dihexadecanoyl-sn-glycerol → CoA + 1,2-dihexadecanoyl-3-(4Z,7Z,10Z,13Z,16Z,19Z-docosahexaenoyl)-sn-glycerol in the cytop. BMGR4956__cytop, no gene assigned.
- 1,2-dihexadecanoyl-3-(4Z,7Z,10Z,13Z,16Z,19Z-docosahexaenoyl)-sn-glycerol + H2O → (4Z,7Z,10Z,13Z,16Z,19Z)-Docosahexaenoic acid + H+ + 1,2-dihexadecanoyl-sn-glycerol in the cytop. 1,2-dihexadecanoyl-3-(4Z,7Z,10Z,13Z,16Z,19Z-docosahexaenoyl)-sn-glycerol (lip) + H2O (cytop) => H+ (cytop) + (4Z,7Z,10Z,13Z,16Z,19Z)-Docosahexaenoic acid (cytop) + 1,2-dihexadecanoyl-sn-glycerol (lip) (EC 3.1.1.3), no gene assigned.
- 2-hexadecanoyl-sn-glycero-3-phosphocholine + Palmitoyl-CoA → CoA + 1,2-dihexadecanoyl-sn-glycero-3-phosphocholine in the cytop. 2-hexadecanoyl-sn-glycero-3-phosphocholine + Palmitoyl-CoA => CoA + 1,2-dihexadecanoyl-sn-glycero-3-phosphocholine (EC 2.3.1.22), no gene assigned.
- 1,2-dihexadecanoyl-sn-glycero-3-phosphocholine + 1-octadecanoyl-2-(9Z-octadecenoyl)-sn-glycerol → 1-hexadecanoyl-sn-glycero-3-phosphocholine + 1-octadecanoyl-2-(9Z-octadecenoyl)-3-hexadecanoyl-sn-glycerol in the cytop. 1-octadecanoyl-2-(9Z-octadecenoyl)-sn-glycerol + 1,2-dihexadecanoyl-sn-glycero-3-phosphocholine => 1-hexadecanoyl-sn-glycero-3-phosphocholine + 1-octadecanoyl-2-(9Z-octadecenoyl)-3-hexadecanoyl-sn-glycerol (EC 2.3.1.158), no gene assigned.
- 2-(9Z,12Z,15Z-octadecatrienoyl)-sn-glycero-3-phosphocholine + Palmitoyl-CoA → CoA + 1-hexadecanoyl-2-(9Z,12Z,15Z-octadecatrienoyl)-sn-glycero-3-phosphocholine in the cytop. 2-(9Z,12Z,15Z-octadecatrienoyl)-sn-glycero-3-phosphocholine + Palmitoyl-CoA => CoA + 1-hexadecanoyl-2-(9Z,12Z,15Z-octadecatrienoyl)-sn-glycero-3-phosphocholine (EC 2.3.1.22), no gene assigned.
- 1-hexadecanoyl-2-(9Z,12Z,15Z-octadecatrienoyl)-sn-glycero-3-phosphocholine + 1-(9Z,12Z,15Z-octadecatrienoyl)-2-(4Z,7Z,10Z,13Z-hexadecatetraenoyl)-sn-glycerol → 1-hexadecanoyl-sn-glycero-3-phosphocholine + 1-(9Z,12Z,15Z-octadecatrienoyl)-2-(4Z,7Z,10Z,13Z-hexadecatetraenoyl)-3-(9Z,12Z,15Z-octadecatrienoyl)-sn-glycerol in the cytop. 1-(9Z,12Z,15Z-octadecatrienoyl)-2-(4Z,7Z,10Z,13Z-hexadecatetraenoyl)-sn-glycerol + 1-hexadecanoyl-2-(9Z,12Z,15Z-octadecatrienoyl)-sn-glycero-3-phosphocholine => 1-hexadecanoyl-sn-glycero-3-phosphocholine + 1-(9Z,12Z,15Z-octadecatrienoyl)-2-(4Z,7Z,10Z,13Z-hexadecatetraenoyl)-3-(9Z,12Z,15Z-octadecatrienoyl)-sn-glycerol (EC 2.3.1.158), no gene assigned.
- Palmitoyl-CoA + 1-octadecanoyl-2-(9Z-octadecenoyl)-sn-glycerol → 1-octadecanoyl-2-(9Z-octadecenoyl)-3-hexadecanoyl-sn-glycerol + CoA in the cytop. Palmitoyl-CoA + 1-octadecanoyl-2-(9Z-octadecenoyl)-sn-glycerol => 1-octadecanoyl-2-(9Z-octadecenoyl)-3-hexadecanoyl-sn-glycerol + CoA (EC 2.3.1.20), no gene assigned.
- Palmitoyl-CoA + 1-hexadecanoyl-2-(9Z-octadecenoyl)-sn-glycerol → 1,3-dihexadecanoyl-2-(9Z-octadecenoyl)-sn-glycerol + CoA in the cytop. Palmitoyl-CoA + 1-hexadecanoyl-2-(9Z-octadecenoyl)-sn-glycerol => 1,3-dihexadecanoyl-2-(9Z-octadecenoyl)-sn-glycerol + CoA (EC 2.3.1.20), no gene assigned.
- 1-octadecanoyl-2-(9Z-octadecenoyl)-sn-glycerol + 1,2-dioctadecanoyl-sn-glycero-3-phospho-(1'-sn-glycerol) → 1,3-dioctadecanoyl-2-(9Z-octadecenoyl)-sn-glycerol + 1-octadecanoyl-sn-glycero-3-phospho-(1'-sn-glycerol) in the cytop. 1-octadecanoyl-2-(9Z-octadecenoyl)-sn-glycerol + 1,2-dioctadecanoyl-sn-glycero-3-phospho-(1'-sn-glycerol) => 1,3-dioctadecanoyl-2-(9Z-octadecenoyl)-sn-glycerol + 1-octadecanoyl-sn-glycero-3-phospho-(1'-sn-glycerol) (EC 2.3.1.158), no gene assigned.
- 1-(6Z,9Z,12Z-octadecatrienoyl)-2-(9Z-octadecenoyl)-sn-glycero-3-phosphoethanolamine + 1-octadecanoyl-2-(9Z-octadecenoyl)-sn-glycerol → 1-(6Z,9Z,12Z-octadecatrienoyl)-sn-glycero-3-phosphoethanolamine + 1,2-di-(9Z-octadecenoyl)-3-octadecanoyl-sn-glycerol in the cytop. 1-(6Z,9Z,12Z-octadecatrienoyl)-2-(9Z-octadecenoyl)-sn-glycero-3-phosphoethanolamine + 1-octadecanoyl-2-(9Z-octadecenoyl)-sn-glycerol => 1,2-di-(9Z-octadecenoyl)-3-octadecanoyl-sn-glycerol + 1-(6Z,9Z,12Z-octadecatrienoyl)-sn-glycero-3-phosphoethanolamine (EC 2.3.1.158), no gene assigned.
- 1-(9Z,12Z,15Z-octadecatrienoyl)-2-(9Z-octadecenoyl)-sn-glycero-3-phospho-1D-myo-inositol + 1-octadecanoyl-2-(9Z-octadecenoyl)-sn-glycerol → 1-(9Z,12Z,15Z-octadecatrienoyl)-sn-glycero-3-phospho-1D-myo-inositol + 1-octadecanoyl-2,3-di-(9Z-octadecenoyl)-sn-glycerol in the cytop. 1-(9Z,12Z,15Z-octadecatrienoyl)-2-(9Z-octadecenoyl)-sn-glycero-3-phospho-1D-myo-inositol + 1-octadecanoyl-2-(9Z-octadecenoyl)-sn-glycerol => 1-octadecanoyl-2,3-di-(9Z-octadecenoyl)-sn-glycerol + 1-(9Z,12Z,15Z-octadecatrienoyl)-sn-glycero-3-phospho-1D-myo-inositol (EC 2.3.1.158), no gene assigned.
- (6Z,9Z,12Z)-octadecatrienoyl-CoA + 1-octadecanoyl-2-(9Z-octadecenoyl)-sn-glycerol → 1-octadecanoyl-2-(9Z-octadecenoyl)-3-(6Z,9Z,12Z-octadecatrienoyl)-sn-glycerol + CoA in the cytop. 1,2-Diacyl-sn-glycerol + Acyl-CoA => CoA + Triacylglycerol (EC 2.3.1.20), no gene assigned.
- 1,2-di-(6Z,9Z,12Z-octadecatrienoyl)-sn-glycero-3-phospho-1D-myo-inositol + 1-octadecanoyl-2-(9Z-octadecenoyl)-sn-glycerol → 1-(6Z,9Z,12Z-octadecatrienoyl)-sn-glycero-3-phospho-1D-myo-inositol + 1-octadecanoyl-2-(9Z-octadecenoyl)-3-(6Z,9Z,12Z-octadecatrienoyl)-sn-glycerol in the cytop. 1,2-di-(6Z,9Z,12Z-octadecatrienoyl)-sn-glycero-3-phospho-1D-myo-inositol + 1-octadecanoyl-2-(9Z-octadecenoyl)-sn-glycerol => 1-octadecanoyl-2-(9Z-octadecenoyl)-3-(6Z,9Z,12Z-octadecatrienoyl)-sn-glycerol + 1-(6Z,9Z,12Z-octadecatrienoyl)-sn-glycero-3-phospho-1D-myo-inositol (EC 2.3.1.158), no gene assigned.
- 1,2-dihexadecanoyl-sn-glycero-3-phosphoethanolamine + 1-octadecanoyl-2-(9Z-octadecenoyl)-sn-glycerol → 1-octadecanoyl-2-(9Z-octadecenoyl)-3-hexadecanoyl-sn-glycerol + 1-hexadecanoyl-sn-glycero-3-phosphoethanolamine in the cytop. 1-octadecanoyl-2-(9Z-octadecenoyl)-sn-glycerol + 1,2-dihexadecanoyl-sn-glycero-3-phosphoethanolamine => 1-octadecanoyl-2-(9Z-octadecenoyl)-3-hexadecanoyl-sn-glycerol + 1-hexadecanoyl-sn-glycero-3-phosphoethanolamine (EC 2.3.1.158), no gene assigned.
- 1-(9Z-octadecenoyl)-2-(6Z,9Z,12Z-octadecatrienoyl)-sn-glycero-3-phosphoethanolamine + 1-octadecanoyl-2-(9Z-octadecenoyl)-sn-glycerol → 1-(9Z-octadecenoyl)-sn-glycero-3-phosphoethanolamine + 1-octadecanoyl-2-(9Z-octadecenoyl)-3-(6Z,9Z,12Z-octadecatrienoyl)-sn-glycerol in the cytop. 1-(9Z-octadecenoyl)-2-(6Z,9Z,12Z-octadecatrienoyl)-sn-glycero-3-phosphoethanolamine + 1-octadecanoyl-2-(9Z-octadecenoyl)-sn-glycerol => 1-octadecanoyl-2-(9Z-octadecenoyl)-3-(6Z,9Z,12Z-octadecatrienoyl)-sn-glycerol + 1-(9Z-octadecenoyl)-sn-glycero-3-phosphoethanolamine (EC 2.3.1.158), no gene assigned.
- 1,2-di-(9Z-octadecenoyl)-sn-glycero-3-phosphoethanolamine + 1-octadecanoyl-2-(9Z-octadecenoyl)-sn-glycerol → 1-(9Z-octadecenoyl)-sn-glycero-3-phosphoethanolamine + 1,2-di-(9Z-octadecenoyl)-3-octadecanoyl-sn-glycerol in the cytop. 1-octadecanoyl-2-(9Z-octadecenoyl)-sn-glycerol + 1,2-di-(9Z-octadecenoyl)-sn-glycero-3-phosphoethanolamine => 1,2-di-(9Z-octadecenoyl)-3-octadecanoyl-sn-glycerol + 1-(9Z-octadecenoyl)-sn-glycero-3-phosphoethanolamine (EC 2.3.1.158), no gene assigned.